One subsystem of ModelinRefCondition_ade (SystemsBioinformatics/cbmpy), a genome-scale metabolic model of an organism or community that the file does not name: 19 reactions.
The model file names no subsystems; reactions are grouped by the subsystem or pathway that their identifiers have in BiGG, VMH, KEGG or MetaCyc, so a group may be only a fragment of its pathway.

1. precorrin-6A reductase, EC 1.3.1.54
   H+ + NADPH + Precorrin 6A => NADP+ + Precorrin 6B  (cytosol)

2. precorrin-6Y C5,15-methyltransferase (decarboxylating), EC 2.1.1.132
   2 S-Adenosyl-L-methionine + Precorrin 6B => 2 H+ + CO2 + 2 S-Adenosyl-L-homocysteine + Precorrin 8  (cytosol)

3. Hydrogenobyrinate  <=> Hydrogenobyrinate a,c diamide
   2 ATP + H2O + 2 L-Glutamine + Reduced ferredoxin + Hydrogenobyrinate => 2 ADP + H+ + Diphosphate + 2 L-Glutamate + Oxidized ferredoxin + Hydrogenobyrinate a,c diamide  (cytosol)

4. chlorophyll a synthase, EC 2.5.1.62
   H+ + Chlorophyllide a + Phytyl diphosphate => Diphosphate + Chlorophyll a  (cytosol)

5. precorrin-2 C20-methyltransferase, EC 2.1.1.130
   S-Adenosyl-L-methionine + dihydrosirohydrochlorin => H+ + S-Adenosyl-L-homocysteine + Precorrin 3 A  (cytosol)

6. Precorrin 3A + Oxygen <=> Precorrin 3B
   H+ + 0.5 O2 + Precorrin 3 A => Precorrin 3B  (cytosol)

7. precorrin-3B C17-methyltransferase, EC 2.1.1.131
   S-Adenosyl-L-methionine + Precorrin 3B => 3 H+ + S-Adenosyl-L-homocysteine + Precorrin 4  (cytosol)

8. precorrin-4 C11-methyltransferase, EC 2.1.1.133
   S-Adenosyl-L-methionine + Precorrin 4 => H+ + S-Adenosyl-L-homocysteine + Precorrin 5  (cytosol)

9. cob(I)yrinic acid a,c-diamide adenosyltransferase, EC 2.5.1.17
   ATP + H+ + Cob(I)yrinate a,c diamide => Adenosyl cobyrinate diamide + Inorganic triphosphate  (cytosol)

10. uroporphyrinogen decarboxylase (uroporphyrinogen I), EC 4.1.1.37
   4 H+ + Uroporphyrinogen I => 4 CO2 + Coproporphyrinogen I  (cytosol)

11. Mg-protoporphyrin IX magnesium-lyase, EC 6.6.1.1
   ATP + H2O + Protoporphyrin + magnesium <=> ADP + 3 H+ + Phosphate + Magnesium protoporphyrin  (cytosol)

12. S-adenosyl-L-methionine_magnesium-protoporphyrin-IX O-methyltransferase, EC 2.1.1.11
   S-Adenosyl-L-methionine + Magnesium protoporphyrin => S-Adenosyl-L-homocysteine + Magnesium protoporphyrin monomethyl ester  (cytosol)

13. magnesium-protoporphyrin-IX 13-monomethyl ester,NADPH_h2o oxidoreductase (hydroxylating)
   H2O + NADP+ + Magnesium protoporphyrin monomethyl ester => H+ + NADPH + 13(1)-Hydroxy-magnesium-protoporphyrin IX 13-monomethyl ester  (cytosol)

14. magnesium-protoporphyrin-IX 13-monomethyl ester,NADPH_oxygen oxidoreductase (hydroxylating), EC 1.14.13.81
   H+ + O2 + NADPH + 13(1)-Hydroxy-magnesium-protoporphyrin IX 13-monomethyl ester => 2 H2O + NADP+ + 13(1)-Oxo-magnesium-protoporphyrin IX 13-monomethyl ester  (cytosol)

15. magnesium-protoporphyrin-IX 13-monomethyl ester NADPH_oxygen oxidoreductase (hydroxylating), EC 1.14.13.81
   H+ + O2 + NADPH + 13(1)-Oxo-magnesium-protoporphyrin IX 13-monomethyl ester => 2 H2O + NADP+ + Divinylprotochlorophyllide  (cytosol)

16. divinyl protochlorophyllide a 8-vinyl-reductase, EC 1.3.1.75
   H+ + NADPH + Divinylprotochlorophyllide => NADP+ + Protochlorophyllide  (cytosol)

17. magnesium-protoporphyrin-IX 13-monomethyl ester,NADPH
   NADP+ + 13(1)-Oxo-magnesium-protoporphyrin IX 13-monomethyl ester => H+ + NADPH + Divinylprotochlorophyllide  (cytosol)

18. magnesium-protoporphyrin-IX 13-monomethyl ester,NADPH
   NADP+ + 13(1)-Hydroxy-magnesium-protoporphyrin IX 13-monomethyl ester => H+ + NADPH + 13(1)-Oxo-magnesium-protoporphyrin IX 13-monomethyl ester  (cytosol)

19. magnesium-protoporphyrin-IX 13-monomethyl ester,NADPH_oxygen oxidoreductase (hydroxylating), EC 1.14.13.81
   H+ + O2 + NADPH + Magnesium protoporphyrin monomethyl ester => H2O + NADP+ + 13(1)-Hydroxy-magnesium-protoporphyrin IX 13-monomethyl ester  (cytosol)

Subsystem: Porphyrin and chlorophyll metabolism